Fatty acid elongation (odd-chain) in Homo sapiens
Subsystem of blankName (QuantitativeBiology/ai-hackathon-humangem), a genome-scale metabolic model of Homo sapiens. It holds 12 reactions and 15 genes.

1. MAR02259, EC 2.3.1.199
   H+ + heptadecanoyl-CoA + malonyl-CoA -> 3-oxononadecanoyl-CoA + CO2 + CoA  (cytosol)
   Genes: ELOVL5 or ELOVL1 or ELOVL4 or ELOVL3 or ELOVL7 or ELOVL6 or ELOVL2
   Evidence: PMID 10479480

2. MAR02260, EC 1.1.1.330
   3-oxononadecanoyl-CoA + H+ + NADPH -> 3-hydroxynonadecanoyl-CoA + NADP+  (cytosol)
   Genes: HSD17B12
   Evidence: PMID 10479480

3. MAR02261, EC 4.2.1.134
   3-hydroxynonadecanoyl-CoA -> (2E)-nonadecenoyl-CoA + H2O  (cytosol)
   Genes: HACD3 or HIGD2A or HACD1 or HACD4 or HACD2
   Evidence: PMID 10479480

4. MAR02262, EC 1.3.1.93
   (2E)-nonadecenoyl-CoA + H+ + NADPH -> NADP+ + nonadecanoyl-CoA  (cytosol)
   Genes: TECR or TECRL
   Evidence: PMID 10479480

5. MAR02263, EC 2.3.1.199
   H+ + malonyl-CoA + nonadecanoyl-CoA -> 3-oxoheneicosanoyl-CoA + CO2 + CoA  (cytosol)
   Genes: ELOVL5 or ELOVL1 or ELOVL4 or ELOVL3 or ELOVL7 or ELOVL6 or ELOVL2
   Evidence: PMID 10479480

6. MAR02264, EC 1.1.1.330
   3-oxoheneicosanoyl-CoA + H+ + NADPH -> 3-hydroxyheneicosanoyl-CoA + NADP+  (cytosol)
   Genes: HSD17B12
   Evidence: PMID 10479480

7. MAR02265, EC 4.2.1.134
   3-hydroxyheneicosanoyl-CoA -> (2E)-heneicosenoyl-CoA + H2O  (cytosol)
   Genes: HACD3 or HIGD2A or HACD1 or HACD4 or HACD2
   Evidence: PMID 10479480

8. MAR02266, EC 1.3.1.93
   (2E)-heneicosenoyl-CoA + H+ + NADPH -> heneicosanoyl-CoA + NADP+  (cytosol)
   Genes: TECR or TECRL
   Evidence: PMID 10479480

9. MAR02267, EC 2.3.1.199
   H+ + heneicosanoyl-CoA + malonyl-CoA -> 3-oxotricosanoyl-CoA + CO2 + CoA  (cytosol)
   Genes: ELOVL5 or ELOVL1 or ELOVL4 or ELOVL3 or ELOVL7 or ELOVL6 or ELOVL2
   Evidence: PMID 10479480

10. MAR02268, EC 1.1.1.330
   3-oxotricosanoyl-CoA + H+ + NADPH -> 3-hydroxytricosanoyl-CoA + NADP+  (cytosol)
   Genes: HSD17B12
   Evidence: PMID 10479480

11. MAR02269, EC 4.2.1.134
   3-hydroxytricosanoyl-CoA -> (2E)-tricosenoyl-CoA + H2O  (cytosol)
   Genes: HACD3 or HIGD2A or HACD1 or HACD4 or HACD2
   Evidence: PMID 10479480

12. MAR02270, EC 1.3.1.93
   (2E)-tricosenoyl-CoA + H+ + NADPH -> NADP+ + tricosanoyl-CoA  (cytosol)
   Genes: TECR
   Evidence: PMID 10479480

Genes: ELOVL5, ELOVL1, ELOVL4, ELOVL3, ELOVL7, ELOVL6, ELOVL2, HSD17B12, HACD3, HIGD2A, HACD1, HACD4, HACD2, TECR, TECRL